Coenzyme B12 Biosynthesis in an organism or community that the file does not name
Subsystem of 2016_02_09_model (marichards/methanococcus), a genome-scale metabolic model of an organism or community that the file does not name. It holds 27 reactions and 19 genes.

reaction | equation | compartment | EC | gene rule | PMID
precorrin-6Y:NADP+ oxidoreductase | NADP + Precorrin 6B <-> H+ + Precorrin 6A + NADPH | cytosol | 1.3.1.54 | mmp0599 | -
Nicotinate-nucleotide:dimethylbenzimidazole | Dimethylbenzimidazole + Nicotinate ribonucleotide <-> H+ + Niacin + alpha-Ribazole 5'-phosphate | cytosol | 2.4.2.21 | mmp0338 | -
alpha-ribazole 5-phosphate phosphatase | H2O + alpha-Ribazole 5'-phosphate -> H+ + Phosphate + alpha-Ribazole | cytosol | 3.1.3.73 | - | -
sirohydrochlorin cobalt-lyase | Sirohydrochlorin + Co2+ + H2 <-> Cobalt-precorrin 2 | cytosol | 4.99.1.3 | mmp0164 | -
S-adenosyl-L-methionine:cobalt-factor-II C20-methyltransferase | S-Adenosyl-L-methionine + Cobalt-precorrin 2 <-> H+ + S-Adenosyl-homocysteine + Cobalt-precorrin 3 | cytosol | 2.1.1.151 | mmp0319 | -
S-Adenosyl-L-methionine:precorrin-4 C20-methyltransferase | H+ + Precorrin 2 + S-Adenosyl-L-methionine <-> S-Adenosyl-homocysteine + Precorrin 3A | cytosol | 2.1.1.130 | mmp0319 | -
rxn07589 | S-Adenosyl-L-methionine + Cobalt-precorrin 7 <-> CO2 + S-Adenosyl-homocysteine + Cobalt-precorrin 8 | cytosol | 2.1.1.196 | mmp1221 | -
rxn07587 | Cobalt-precorrin 5B + S-Adenosyl-L-methionine <-> H+ + S-Adenosyl-homocysteine + Cobalt-precorrin 6 | cytosol | 2.1.1.195 | mmp1203 | -
S-Adenosyl-L-methionine:1-precorrin-6Y C5,15-methyltransferase | Precorrin 6B + 2 S-Adenosyl-L-methionine <-> 2 H+ + CO2 + 2 S-Adenosyl-homocysteine + Precorrin 8 | cytosol | 2.1.1.132 | mmp1227 or mmp1221 | -
S-adenosyl-L-methionine:precorrin-4 C11 methyltransferase | S-Adenosyl-L-methionine + Precorrin 4 <-> H+ + S-Adenosyl-homocysteine + Precorrin 5 | cytosol | 2.1.1.133 | mmp1662 | -
S-Adenosyl-L-methionine:uroporphyrin-III C-methyltransferase | 2 S-Adenosyl-L-methionine + UroporphyrinogenIII <-> 2 H+ + 2 S-Adenosyl-homocysteine + Precorrin 2 | cytosol | 2.1.1.107 | mmp0966 | -
rxn07588 | S-Adenosyl-L-methionine + Cobalt-precorrin 6B <-> H+ + S-Adenosyl-homocysteine + Cobalt-precorrin 7 | cytosol | 2.1.1.-, 2.1.1.132 | mmp1227 | -
cobalt-precorrin-4 methyltransferase | S-Adenosyl-L-methionine + Cobalt-precorrin 4 <-> Cobalt-precorrin 5 + S-Adenosyl-homocysteine | cytosol | 2.1.1.133 | mmp1662 | -
S-Adenosyl-L-methionine:precorrin-3B C17-methyltransferase | S-Adenosyl-L-methionine + Precorrin 3B <-> 2 H+ + S-Adenosyl-homocysteine + Precorrin 4 | cytosol | 2.1.1.131 | mmp0953 | -
precorrin-3B C17-methyltransferase | S-Adenosyl-L-methionine + Cobalt-precorrin 3 <-> H+ + S-Adenosyl-homocysteine + Cobalt-precorrin 4 | cytosol | 2.1.1.131 | mmp0953 | -
rxn07586 | H2O + Cobalt-precorrin 5 <-> H+ + Cobalt-precorrin 5B + Acetaldehyde | cytosol | 3.7.1.12 | mmp1591 | -
precorrin-6A reductase | H+ + NADPH + Cobalt-precorrin 6 <-> NADP + Cobalt-precorrin 6B | cytosol | 1.3.1.54 | mmp0599 | -
precorrin-8X methylmutase | Cobalt-precorrin 8 <-> Cobyrinate | cytosol | 5.4.1.2 | mmp0330 | -
rxn06979 | 2 H2O + 2 ATP + 2 L-Glutamine + Cobyrinate <-> 2 H+ + 2 Phosphate + 2 ADP + 2 L-Glutamate + Cob(II)yrinate diamide | cytosol | 6.3.1.- | mmp1478 or mmp1477 or mmp0028 | -
Hydrogenobyrinate  <=> Hydrogenobyrinate a,c diamide | H2O + 2 ATP + 2 L-Glutamine + Hydrogenobyrinate <-> 2 ADP + PPi + 2 L-Glutamate + Hydrogenobyrinate diamide | cytosol | - | mmp1478 or mmp1477 or mmp0028 | -
cob(II)yrinic acid-a,c-diamide:FMN oxidoreductase | 2 Cob(II)yrinate diamide + FMNH2 -> 2 H+ + FMN + 2 Cob(I)yrinate diamide | cytosol | 1.16.8.1 | mmp0115 | -
L-threonine-O-3-phosphate carboxy-lyase | H+ + L-Threonine phosphate -> CO2 + (R)-1-Aminopropan-2-yl phosphate | cytosol | 4.1.1.81 | mmp0231 | -
ATP:cobinamide Cobeta-adenosyltransferase | ATP + H2 + Cobinamide -> 2 H+ + Triphosphate + Adenosyl cobinamide | cytosol | 2.5.1.17 | - | -
Adenosyl cobinamide kinase | ATP + Adenosyl cobinamide -> H+ + ADP + Adenosyl cobinamide phosphate | cytosol | 2.7.1.156 | - | -
Adenosyl cobinamide phosphate guanyltransferase | H+ + GTP + Adenosyl cobinamide phosphate -> PPi + Adenosylcobinamide-GDP | cytosol | 2.7.7.62 | - | -
adenosylcobyric acid:(R)-1-aminopropan-2-ol ligase (ADP-forming) | H+ + Phosphate + ADP + Adenosyl cobinamide -> ATP + Adenosylcobyric acid + 1-Aminopropan-2-ol | cytosol | 6.3.1.10 | mmp0951 | -
adenosylcobyric acid synthase (glutamine-hydrolysing) | 4 H2O + 4 ATP + 4 L-Glutamine + Adenosyl cobyrinate diamide -> 4 H+ + 4 Phosphate + 4 ADP + 4 L-Glutamate + Adenosylcobyric acid | cytosol | 6.3.5.10 | mmp1215 | -